Model Exported from COBRA Toolbox (pwendering/COMMIT): Reactions with no subsystem (part 1 of 9)
Organism: an organism or community that the file does not name
1895 reactions and 1265 genes.

1. MNXR94915_c
   H2O + 3-Methylbenzaldehyde + NAD+ => 2 H+ + NADH + M-toluate  (cytosol)
   Genes: Soil736|Soil736.peg.1578

2. MNXR109746_c
   H2O + 3-Methylbenzaldehyde + NADP+ <=> H+ + M-toluate + NADPH  (cytosol)
   Genes: Soil736|Soil736.peg.2256

3. MNXR95031_c
   H2O + P-methylbenzaldehyde + NAD+ => 2 H+ + NADH + P-toluate  (cytosol)
   Genes: Soil736|Soil736.peg.1578

4. MNXR103333_c
   H+ + NADH + P-toluate + O2 => Cis-1,2-Dihydroxy-4-methylcyclohexa-3,5-diene-1-carboxylate + NAD+  (cytosol)
   Genes: Soil736|Soil736.peg.4290

5. MNXR97355_c
   Cis-1,2-Dihydroxy-4-methylcyclohexa-3,5-diene-1-carboxylate + NAD+ => NADH + CO2 + 4-Methylcatechol  (cytosol)
   Genes: Soil736|Soil736.peg.2168 or Soil736|Soil736.peg.3586

6. MNXR114970_c
   Cis-1,2-Dihydroxy-4-methylcyclohexa-3,5-diene-1-carboxylate + NAD(P)+ <=> CO2 + 4-Methylcatechol + NAD(P)H  (cytosol)
   Genes: Soil736|Soil736.peg.5152

7. MNXR115974_c
   (R)-Glycerate + NAD(P)+ <=> H+ + Hydroxypyruvate + NAD(P)H  (cytosol)
   Genes: Soil736|Soil736.peg.1088

8. MNXR115935_c
   H+ + Dihydroxyacetone phosphate + NAD(P)H => Glycerol 3-phosphate + NAD(P)+  (cytosol)
   Genes: Soil736|Soil736.peg.861

9. MNXR123246_c
   Succinic semialdehyde + H2O + NAD(P)+ => 2 H+ + Succinate + NAD(P)H  (cytosol)
   Genes: Soil736|Soil736.peg.2372

10. MNXR114892_c
   L-Idonate + NAD(P)+ <=> H+ + 5-Dehydro-D-gluconate + NAD(P)H  (cytosol)
   Genes: Soil736|Soil736.peg.1434

11. MNXR124078_c
   H+ + 2-Hydroxy-3-oxopropanoate + NAD(P)H => (R)-Glycerate + NAD(P)+  (cytosol)
   Genes: Soil736|Soil736.peg.199

12. MNXR123086_c
   CoA + Malonate semialdehyde + NAD(P)+ => CO2 + Acetyl-CoA + NAD(P)H  (cytosol)
   Genes: Soil736|Soil736.peg.2546

13. MNXR140138_c
   2 H+ + NAD(P)H + (S)-1-pyrroline-5-carboxylate => L-Proline + NAD(P)+  (cytosol)
   Genes: Soil736|Soil736.peg.3031

14. MNXR103187_c
   L-Proline + FAD <=> 1-Pyrroline-5-carboxylate + FADH2  (cytosol)
   Genes: Soil736|Soil736.peg.266

15. MNXR102301_c
   1-Pyrroline-5-carboxylate + 2 H2O + NAD+ => H+ + NADH + L-Glutamate  (cytosol)
   Genes: Soil736|Soil736.peg.2222 or Soil736|Soil736.peg.5484

16. MNXR95259_c
   Acetyl-CoA + L-Glutamate => H+ + CoA + N-Acetyl-L-glutamate  (cytosol)
   Genes: Soil736|Soil736.peg.1253 or Soil736|Soil736.peg.2569 or Soil736|Soil736.peg.4030

17. MNXR95256_c
   ATP + N-Acetyl-L-glutamate => N-Acetyl-L-glutamyl 5-phosphate + ADP  (cytosol)
   Genes: Soil736|Soil736.peg.1599 or Soil736|Soil736.peg.4153

18. MNXR95530_c
   H+ + N-Acetyl-L-glutamyl 5-phosphate + NADPH => N-Acetyl-L-glutamate 5-semialdehyde + NADP+ + Phosphate  (cytosol)
   Genes: Soil736|Soil736.peg.2543 or Soil736|Soil736.peg.1129

19. MNXR95388_c
   2-Oxoglutarate + N2-Acetyl-L-ornithine <=> N-Acetyl-L-glutamate 5-semialdehyde + L-Glutamate  (cytosol)
   Genes: Soil736|Soil736.peg.2657

20. MNXR101860_c
   N-Acetyl-L-glutamate 5-semialdehyde + H2O => L-Glutamate 5-semialdehyde + Acetate  (cytosol)
   Genes: Soil736|Soil736.peg.1001 or Soil736|Soil736.peg.1705

21. MNXR99897_c
   L-Glutamate 5-semialdehyde => H+ + 1-Pyrroline-5-carboxylate + H2O  (cytosol)
   Genes: Soil736|Soil736.peg.3249

22. MNXR102302_c
   2 H+ + 1-Pyrroline-5-carboxylate + NADPH => L-Proline + NADP+  (cytosol)
   Genes: Soil736|Soil736.peg.2222

23. MNXR106886_c
   L-Proline <=> D Proline  (cytosol)
   Genes: Soil736|Soil736.peg.4122 or Soil736|Soil736.peg.4121

24. MNXR107807_c
   O2 + D Proline => H+ + Hydrogen peroxide + 1 Pyrroline 2 carboxylate  (cytosol)
   Genes: Soil736|Soil736.peg.3776 or Soil736|Soil736.peg.827 or Soil736|Soil736.peg.1416 or Soil736|Soil736.peg.4771 or Soil736|Soil736.peg.725 or Soil736|Soil736.peg.359 or Soil736|Soil736.peg.3154 or Soil736|Soil736.peg.453 or Soil736|Soil736.peg.4943 or Soil736|Soil736.peg.2882 or Soil736|Soil736.peg.3450 or Soil736|Soil736.peg.3621 or Soil736|Soil736.peg.423 or Soil736|Soil736.peg.754 or Soil736|Soil736.peg.2114 or Soil736|Soil736.peg.2006 or Soil736|Soil736.peg.1968 or Soil736|Soil736.peg.5415 or Soil736|Soil736.peg.1484 or Soil736|Soil736.peg.3818 or Soil736|Soil736.peg.5153 or Soil736|Soil736.peg.369 or Soil736|Soil736.peg.3153 or Soil736|Soil736.peg.2134 or Soil736|Soil736.peg.3647 or Soil736|Soil736.peg.5159 or Soil736|Soil736.peg.3317

25. MNXR116171_c
   2 H+ + 1 Pyrroline 2 carboxylate + NAD(P)H => L-Proline + NAD(P)+  (cytosol)
   Genes: Soil736|Soil736.peg.204 or Soil736|Soil736.peg.1378 or Soil736|Soil736.peg.3602 or Soil736|Soil736.peg.4034

26. MNXR110502_c
   L-Proline + Peptidyl-carrier protein + ATP <=> Diphosphate + AMP + L-Prolyl-[pcp]  (cytosol)
   Genes: Soil736|Soil736.peg.1076

27. R12057_c
   Peptidyl-carrier protein + (L-Prolyl)adenylate <=> AMP + L-Prolyl-[pcp]  (cytosol)
   Genes: Soil736|Soil736.peg.1864

28. R12056_c
   L-Proline + ATP <=> Diphosphate + (L-Prolyl)adenylate  (cytosol)
   Genes: Soil736|Soil736.peg.750 or Soil736|Soil736.peg.5061 or Soil736|Soil736.peg.4157

29. BIOMASS_Reaction
   0.00650293 Fe2+ + 0.214074 L-Proline + 0.000557809 CoA + 0.139553 UTP + 0.00504062 Calcium + 0.0917461 L-Histidine + 0.436303 L-Leucine + 0.245675 L-Threonine + 0.233442 L-Asparagine + 0.000330231 Zinc + 0.000215957 S-Adenosyl-L-methionine + 0.000215957 Pyridoxal 5'-phosphate + 0.000215957 5,10-Methylenetetrahydrofolate + 0.00756142 Fe3+ + 0.409798 L-Valine + 47.0666 H2O + 9.68419e-05 Menaquinol 8 + 0.000669178 Mn2+ + 0.281354 L-Isoleucine + 0.000215957 10-Formyltetrahydrofolate + 0.000215957 Thiamine diphosphate + 0.000215957 Riboflavin + 0.0253397 DATP + 0.59329 Glycine + 52.4155 ATP + 0.497466 L-Alanine + 0.000215957 FAD + 0.0261638 DGTP + 0.0261638 DCTP + 0.254849 L-Glutamine + 0.0253397 DTTP + 0.233442 L-Aspartate + 0.00504062 Chloride + 0.000432883 NADP+ + 0.208303 GTP + 0.208977 L-Serine + 0.0886878 L-Cysteine + 0.004201 Sulfate + 0.148832 L-Methionine + 0.129292 CTP + 0.000686609 Cu2+ + 0.00840103 Magnesium + 0.286451 L-Arginine + 0.133541 L-Tyrosine + 0.332324 L-Lysine + 0.000215957 5,6,7,8-Tetrahydrofolate + 0.00177318 NAD+ + 0.254849 L-Glutamate + 9.68419e-05 Co2+ + 0.0550478 L-Tryptophan + 0.189029 Potassium + 0.179414 L-Phenylalanine + 0.0968419 Undecaprenyl-diphospho-N-acetylmuramoyl-(N-acetylglucosamine)-L-ala-D-glu-meso-2,6-diaminopimeloyl-D-ala-D-ala => 52.2462 H+ + 0.749462 Diphosphate + 52.2462 ADP + 52.242 Phosphate + Biomass  (cytosol)

30. MNXR117383_c
   L-RHAMNOFURANOSE + NAD(P)+ => H+ + L-rhamnono-1,4-lactone + NAD(P)H  (cytosol)
   Genes: Soil736|Soil736.peg.4157 or Soil736|Soil736.peg.5061

31. MNXR115703_c
   2 H+ + anthraniloyl-CoA + O2 + 2 NAD(P)H => 2-amino-5-oxocyclohex-1-enecarboxyl-CoA + H2O + 2 NAD(P)+  (cytosol)
   Genes: Soil736|Soil736.peg.3869

32. MNXR118956_c
   2 D-Glucose 6-phosphate + NAD(P)+ <=> H+ + 6-phospho-D-glucono-1,5-lactone + NAD(P)H  (cytosol)
   Genes: Soil736|Soil736.peg.3943 or Soil736|Soil736.peg.32 or Soil736|Soil736.peg.2608

33. MNXR114918_c
   3 H+ + 2 3 Hydroxyanthranilate + O2 + NAD(P)H => CO2 + 2 Ammonium + Catechol + NAD(P)+  (cytosol)
   Genes: Soil736|Soil736.peg.1014

34. MNXR117346_c
   H+ + 2,5-didehydro-D-gluconate + NAD(P)H <=> 2-keto-L-gulonate + NAD(P)+  (cytosol)
   Genes: Soil736|Soil736.peg.2388

35. MNXR96458_c
   Catechol + O2 => 2 H+ + Cis,cis-Muconate  (cytosol)
   Genes: none (spontaneous)

36. MNXR101764_c
   H+ + Cis,cis-Muconate <=> Mucolactone  (cytosol)
   Genes: Soil736|Soil736.peg.195

37. MNXR101766_c
   Mucolactone <=> 5-Oxo-4,5-dihydrofuran-2-acetate  (cytosol)

38. MNXR102247_c
   H2O + 5-Oxo-4,5-dihydrofuran-2-acetate => H+ + 3-Oxoadipate  (cytosol)
   Genes: Soil736|Soil736.peg.1876 or Soil736|Soil736.peg.2455 or Soil736|Soil736.peg.525 or Soil736|Soil736.peg.535

39. MNXR94940_c
   3-Oxoadipate + Succinyl-CoA => 3-Oxoadipyl-CoA + Succinate  (cytosol)
   Genes: Soil736|Soil736.peg.1484 or Soil736|Soil736.peg.1968 or Soil736|Soil736.peg.3174 or Soil736|Soil736.peg.3474 or Soil736|Soil736.peg.4943 or Soil736|Soil736.peg.754

40. MNXR94967_c
   CoA + 3-Oxoadipyl-CoA => Acetyl-CoA + Succinyl-CoA  (cytosol)
   Genes: Soil736|Soil736.peg.1265

41. MNXR95193_c
   Acetoacetate + Acetyl-CoA => Acetoacetyl-CoA + Acetate  (cytosol)
   Genes: Soil736|Soil736.peg.3687

42. MNXR100660_c
   Acetoacetyl-CoA + H2O + Acetyl-CoA => H+ + CoA + Hydroxymethylglutaryl CoA  (cytosol)
   Genes: Soil736|Soil736.peg.5100

43. MNXR100662_c
   Hydroxymethylglutaryl CoA => Acetoacetate + Acetyl-CoA  (cytosol)
   Genes: Soil736|Soil736.peg.1266 or Soil736|Soil736.peg.3254

44. MNXR102148_c
   Acetoacetate + Succinyl-CoA => Acetoacetyl-CoA + Succinate  (cytosol)

45. MNXR95194_c_2
   CoA + Acetoacetyl-CoA => 2 Acetyl-CoA  (cytosol)
   Genes: Soil736|Soil736.peg.3585 or Soil736|Soil736.peg.753

46. MNXR95202_c
   Dodecanoyl CoA n C120CoA + Acetyl-CoA <=> CoA + 3-Oxotetradecanoyl-CoA  (cytosol)
   Genes: Soil736|Soil736.peg.3585 or Soil736|Soil736.peg.753

47. MNXR95201_c_2
   CoA + 3-Oxotetradecanoyl-CoA => Acetyl-CoA + Dodecanoyl-CoA (n-C12:0CoA)  (cytosol)
   Genes: Soil736|Soil736.peg.3585 or Soil736|Soil736.peg.753

48. MNXR95204_c
   CoA + 3-Oxooctadecanoyl-CoA <=> Acetyl-CoA + Palmitoyl-CoA (n-C16:0CoA)  (cytosol)
   Genes: none (spontaneous)

49. MNXR95219_c
   Acetyl-CoA + ATP + Bicarbonate => H+ + Malonyl-CoA + ADP + Phosphate  (cytosol)

50. MNXR99382_c
   3 H+ + Malonyl-CoA + 2 NADPH + Octanoate (n-C8:0) => CoA + CO2 + Decanoate (n-C10:0) + H2O + 2 NADP+  (cytosol)
   Genes: Soil736|Soil736.peg.4831 or Soil736|Soil736.peg.755

51. MNXR99386_c
   3 H+ + Decanoate (n-C10:0) + Malonyl-CoA + 2 NADPH => CoA + CO2 + Dodecanoate (n-C12:0) + H2O + 2 NADP+  (cytosol)
   Genes: Soil736|Soil736.peg.4831 or Soil736|Soil736.peg.5340 or Soil736|Soil736.peg.755

52. MNXR99390_c
   3 H+ + Dodecanoate (n-C12:0) + Malonyl-CoA + 2 NADPH => CoA + CO2 + Tetradecanoate (n-C14:0) + H2O + 2 NADP+  (cytosol)
   Genes: Soil736|Soil736.peg.4831 or Soil736|Soil736.peg.755

53. MNXR99145_c
   CoA + Tetradecanoate (n-C14:0) + ATP => Diphosphate + AMP + Tetradecanoyl-CoA (n-C14:0CoA)  (cytosol)
   Genes: Soil736|Soil736.peg.158 or Soil736|Soil736.peg.2289 or Soil736|Soil736.peg.3633 or Soil736|Soil736.peg.4356 or Soil736|Soil736.peg.4752

54. MNXR95300_c
   Tetradecanoyl-CoA (n-C14:0CoA) + FAD <=> FADH2 + Trans-Tetradec-2-enoyl-CoA  (cytosol)
   Genes: Soil736|Soil736.peg.4934

55. MNXR96940_c
   Tetradecenoyl-CoA (n-C14:1CoA) <=> Trans-Tetradec-2-enoyl-CoA  (cytosol)
   Genes: Soil736|Soil736.peg.2073 or Soil736|Soil736.peg.3586

56. MNXR95315_c
   H+ + NADH + Trans-Tetradec-2-enoyl-CoA => Tetradecanoyl-CoA (n-C14:0CoA) + NAD+  (cytosol)
   Genes: Soil736|Soil736.peg.3912 and Soil736|Soil736.peg.1108 and Soil736|Soil736.peg.1234 and Soil736|Soil736.peg.4551

57. MNXR99129_c
   H2O + Tetradecanoyl-CoA (n-C14:0CoA) => H+ + CoA + Tetradecanoate (n-C14:0)  (cytosol)
   Genes: Soil736|Soil736.peg.3286

58. MNXR99245_c
   7 CoA + Tetradecanoate (n-C14:0) + 6 H2O + ATP + 6 FAD + 6 NAD+ => 6 H+ + 6 NADH + Diphosphate + AMP + 7 Acetyl-CoA + 6 FADH2  (cytosol)
   Genes: Soil736|Soil736.peg.3951 and Soil736|Soil736.peg.545

59. MNXR95376_c
   Acetyl-CoA + Acyl carrier protein <=> CoA + Acetyl-ACP  (cytosol)
   Genes: Soil736|Soil736.peg.765

60. MNXR100912_c
   H+ + Acetyl-ACP + Malonyl-[acyl-carrier protein] => Acetoacetyl-ACP + CO2 + Acyl carrier protein  (cytosol)
   Genes: Soil736|Soil736.peg.3790 or Soil736|Soil736.peg.5338

61. MNXR96373_c
   11 H+ + Acetoacetyl-ACP + 3 Malonyl-[acyl-carrier protein] + 8 NADPH => 3 CO2 + 4 H2O + 8 NADP+ + 3 Acyl carrier protein + Decanoyl-ACP (n-C10:0ACP)  (cytosol)
   Genes: Soil736|Soil736.peg.754

62. MNXR94955_c
   H+ + Malonyl-[acyl-carrier protein] + Decanoyl-ACP (n-C10:0ACP) => CO2 + 3-Oxododecanoyl-[acyl-carrier protein] + Acyl carrier protein  (cytosol)
   Genes: Soil736|Soil736.peg.3790 or Soil736|Soil736.peg.5338

63. MNXR94942_c
   H+ + 3-Oxododecanoyl-[acyl-carrier protein] + NADPH <=> (R)-3-Hydroxydodecanoyl-[acyl-carrier protein] + NADP+  (cytosol)
   Genes: Soil736|Soil736.peg.1484 or Soil736|Soil736.peg.1968 or Soil736|Soil736.peg.3174 or Soil736|Soil736.peg.3474 or Soil736|Soil736.peg.4943 or Soil736|Soil736.peg.754

64. MNXR94870_c
   CoA + (R)-3-Hydroxydodecanoyl-[acyl-carrier protein] <=> (R)-3-Hydroxydodecanoyl-CoA + Acyl carrier protein  (cytosol)

65. MNXR104021_c
   H+ + NADPH + 3-Oxododecanoyl-CoA <=> (R)-3-Hydroxydodecanoyl-CoA + NADP+  (cytosol)
   Genes: Soil736|Soil736.peg.4943

66. MNXR95141_c
   ATP + Tetradecenoate (n-C14:1) + Acyl carrier protein => Diphosphate + AMP + Cis-tetradec-7-enoyl-[acyl-carrier protein] (n-C14:1)  (cytosol)

67. MNXR94960_c
   H+ + Cis-tetradec-7-enoyl-[acyl-carrier protein] (n-C14:1) + Malonyl-[acyl-carrier protein] => CO2 + 3-oxo-cis-palm-9-eoyl-[acyl-carrier protein] + Acyl carrier protein  (cytosol)
   Genes: Soil736|Soil736.peg.3790 or Soil736|Soil736.peg.5338

68. MNXR94947_c
   H+ + NADPH + 3-oxo-cis-palm-9-eoyl-[acyl-carrier protein] => NADP+ + (R)-3-hydroxy-cis-palm-9-eoyl-[acyl-carrier protein]  (cytosol)
   Genes: Soil736|Soil736.peg.1484 or Soil736|Soil736.peg.1968 or Soil736|Soil736.peg.3174 or Soil736|Soil736.peg.3474 or Soil736|Soil736.peg.4943 or Soil736|Soil736.peg.754

69. MNXR94882_c
   (R)-3-hydroxy-cis-palm-9-eoyl-[acyl-carrier protein] => H2O + Trans-3-cis-9-palmitoleoyl-[acyl-carrier protein]  (cytosol)

70. MNXR97858_c
   H+ + Trans-3-cis-9-palmitoleoyl-[acyl-carrier protein] + NADPH => NADP+ + Cis-hexadec-9-enoyl-[acyl-carrier protein] (n-C16:1)  (cytosol)

71. MNXR94962_c
   H+ + Malonyl-[acyl-carrier protein] + Cis-hexadec-9-enoyl-[acyl-carrier protein] (n-C16:1) => CO2 + 3-oxo-cis-vacc-11-enoyl-[acyl-carrier protein] + Acyl carrier protein  (cytosol)
   Genes: Soil736|Soil736.peg.3790 or Soil736|Soil736.peg.5338

72. MNXR94949_c
   H+ + NADPH + 3-oxo-cis-vacc-11-enoyl-[acyl-carrier protein] => NADP+ + (R)-3-hydroxy-cis-vacc-11-enoyl-[acyl-carrier protein]  (cytosol)
   Genes: Soil736|Soil736.peg.1484 or Soil736|Soil736.peg.1968 or Soil736|Soil736.peg.3174 or Soil736|Soil736.peg.3474 or Soil736|Soil736.peg.4943 or Soil736|Soil736.peg.754

73. MNXR94884_c
   (R)-3-hydroxy-cis-vacc-11-enoyl-[acyl-carrier protein] => H2O + Trans-3-cis-11-vacceoyl-[acyl-carrier protein]  (cytosol)

74. MNXR97861_c
   H+ + NADH + Trans-3-cis-11-vacceoyl-[acyl-carrier protein] => NAD+ + Cis-octadec-11-enoyl-[acyl-carrier protein] (n-C18:1)  (cytosol)

75. MNXR95401_c
   H+ + Cis-octadec-11-enoyl-[acyl-carrier protein] (n-C18:1) + Phosphate => Octadecanoyl-phosphate (n-C18:1) + Acyl carrier protein  (cytosol)
   Genes: Soil736|Soil736.peg.2243

76. MNXR95882_c
   Octadecanoyl-phosphate (n-C18:1) + H2O => 2 H+ + Octadecenoate (n-C18:1) + Phosphate  (cytosol)

77. MNXR99168_c
   CoA + ATP + Octadecenoate (n-C18:1) => Diphosphate + AMP + Octadecenoyl-CoA (n-C18:1CoA)  (cytosol)
   Genes: Soil736|Soil736.peg.158 or Soil736|Soil736.peg.2289 or Soil736|Soil736.peg.3633 or Soil736|Soil736.peg.4356 or Soil736|Soil736.peg.4752

78. MNXR96942_c
   Octadecenoyl-CoA (n-C18:1CoA) <=> Trans-Octadec-2-enoyl-CoA  (cytosol)
   Genes: Soil736|Soil736.peg.4388

79. MNXR95317_c
   Stearoyl-CoA (n-C18:0CoA) + FAD <=> FADH2 + Trans-Octadec-2-enoyl-CoA  (cytosol)
   Genes: Soil736|Soil736.peg.1076 or Soil736|Soil736.peg.766

80. MNXR97893_c
   (S)-3-Hydroxyoctadecanoyl-CoA <=> H2O + Trans-Octadec-2-enoyl-CoA  (cytosol)
   Genes: Soil736|Soil736.peg.2073 or Soil736|Soil736.peg.2168

81. MNXR99134_c
   Octadecenoyl-CoA (n-C18:1CoA) + H2O => H+ + CoA + Octadecenoate (n-C18:1)  (cytosol)
   Genes: Soil736|Soil736.peg.3286

82. MNXR99246_c
   9 CoA + 8 H2O + ATP + Octadecenoate (n-C18:1) + 7 FAD + 8 NAD+ => 8 H+ + 8 NADH + Diphosphate + AMP + 9 Acetyl-CoA + 7 FADH2  (cytosol)
   Genes: Soil736|Soil736.peg.3951 and Soil736|Soil736.peg.545

83. MNXR138054_c
   H2O + Acetyl-CoA + 2,3,4,5-Tetrahydrodipicolinate => CoA + N Acetyl L 2 amino 6 oxopimelate  (cytosol)
   Genes: Soil736|Soil736.peg.4720

84. MNXR95903_c
   N Acetyl L 2 amino 6 oxopimelate + L-Glutamate => N6 Acetyl LL 2 6 diaminopimelate + 2-Oxoglutarate  (cytosol)
   Genes: Soil736|Soil736.peg.2456

85. MNXR95477_c
   N6 Acetyl LL 2 6 diaminopimelate + H2O <=> Acetate + LL-2,6-Diaminoheptanedioate  (cytosol)
   Genes: Soil736|Soil736.peg.4141

86. MNXR95269_c
   Acetate + ATP <=> Acetyl phosphate + ADP  (cytosol)
   Genes: Soil736|Soil736.peg.1253 or Soil736|Soil736.peg.2569 or Soil736|Soil736.peg.4030 or Soil736|Soil736.peg.4326 or (Soil736|Soil736.peg.4326 and Soil736|Soil736.peg.4327)

87. MNXR95427_c
   H2O + Acetyl phosphate => H+ + Acetate + Phosphate  (cytosol)

88. MNXR95413_c
   CoA + Acetate + ATP => Diphosphate + AMP + Acetyl-CoA  (cytosol)
   Genes: Soil736|Soil736.peg.1360 or Soil736|Soil736.peg.2246 or Soil736|Soil736.peg.3855 or Soil736|Soil736.peg.4379

89. MNXR96217_c
   Butyrate (n-C4:0) + Acetyl-CoA => Butanoyl-CoA + Acetate  (cytosol)
   Genes: Soil736|Soil736.peg.2893 or Soil736|Soil736.peg.2894 or Soil736|Soil736.peg.395 or Soil736|Soil736.peg.4824 or (Soil736|Soil736.peg.2893 and Soil736|Soil736.peg.396) or (Soil736|Soil736.peg.3695 and Soil736|Soil736.peg.490) or (Soil736|Soil736.peg.396 and Soil736|Soil736.peg.4824) or (Soil736|Soil736.peg.396 and Soil736|Soil736.peg.720)

90. MNXR106854_c
   Butanoyl-CoA + Acetate <=> Acetyl-CoA + Butyrate  (cytosol)
   Genes: Soil736|Soil736.peg.1178

91. MNXR96920_c
   H2O + Acetyl-CoA + Oxaloacetate => H+ + CoA + Citrate  (cytosol)
   Genes: Soil736|Soil736.peg.1212 or Soil736|Soil736.peg.2892 or Soil736|Soil736.peg.4039

92. MNXR95384_c
   Citrate <=> Isocitrate  (cytosol)
   Genes: Soil736|Soil736.peg.4755

93. MNXR95387_c
   H2O + Cis-Aconitate <=> Isocitrate  (cytosol)
   Genes: Soil736|Soil736.peg.4151

94. MNXR100781_c
   NADP+ + Isocitrate <=> CO2 + 2-Oxoglutarate + NADPH  (cytosol)
   Genes: Soil736|Soil736.peg.3711

95. MNXR95186_c
   4-Aminobutanoate + 2-Oxoglutarate => Succinic semialdehyde + L-Glutamate  (cytosol)
   Genes: Soil736|Soil736.peg.3679 or Soil736|Soil736.peg.5102

96. MNXR104370_c
   Succinic semialdehyde + Isochorismate => Pyruvate + 2-Succinyl-6-hydroxy-2,4-cyclohexadiene-1-carboxylate  (cytosol)
   Genes: Soil736|Soil736.peg.3716

97. MNXR104613_c
   2-Succinyl-6-hydroxy-2,4-cyclohexadiene-1-carboxylate => O-Succinylbenzoate + H2O  (cytosol)
   Genes: Soil736|Soil736.peg.4507

98. MNXR104612_c
   CoA + O-Succinylbenzoate + ATP => Diphosphate + O-Succinylbenzoyl-CoA + AMP  (cytosol)
   Genes: Soil736|Soil736.peg.3726

99. MNXR96324_c
   4 H+ + O-Succinylbenzoyl-CoA + CoA <=> Benzoyl-CoA + Succinyl-CoA  (cytosol)
   Genes: Soil736|Soil736.peg.1979

100. MNXR104614_c
   4 H+ + Benzoate + Succinyl-CoA <=> Benzoyl-CoA + Succinate  (cytosol)
   Genes: Soil736|Soil736.peg.4507

101. MNXR138582_c
   Methylisocitrate <=> Pyruvate + Succinate  (cytosol)

102. MNXR95260_c
   H+ + 2-Oxobutanoate + Pyruvate => (S)-2-Aceto-2-hydroxybutanoate + CO2  (cytosol)
   Genes: Soil736|Soil736.peg.2147

103. MNXR100902_c
   H+ + (S)-2-Aceto-2-hydroxybutanoate + NADPH => (R)-2,3-Dihydroxy-3-methylpentanoate + NADP+  (cytosol)
   Genes: Soil736|Soil736.peg.3095

104. MNXR97359_c
   (R)-2,3-Dihydroxy-3-methylpentanoate => H2O + (S)-3-Methyl-2-oxopentanoate  (cytosol)
   Genes: Soil736|Soil736.peg.1971 or Soil736|Soil736.peg.2424 or Soil736|Soil736.peg.98

105. MNXR96228_c
   2-Oxoglutarate + L-Isoleucine <=> (S)-3-Methyl-2-oxopentanoate + L-Glutamate  (cytosol)
   Genes: Soil736|Soil736.peg.4704

106. MNXR102174_c
   CoA + (S)-3-Methyl-2-oxopentanoate + NAD+ => NADH + CO2 + 2-Methylbutanoyl-CoA  (cytosol)
   Genes: none (spontaneous)

107. MNXR95309_c
   O2 + 2 2-Methylbutanoyl-CoA => 2 H2O + 2 Trans-2-Methylbut-2-enoyl-CoA  (cytosol)
   Genes: Soil736|Soil736.peg.4934

108. MNXR97894_c
   H2O + Trans-2-Methylbut-2-enoyl-CoA <=> (S)-3-Hydroxy-2-methylbutyryl-CoA  (cytosol)
   Genes: Soil736|Soil736.peg.1930 or Soil736|Soil736.peg.47 or Soil736|Soil736.peg.5421 or Soil736|Soil736.peg.625

109. MNXR100550_c
   (S)-3-Hydroxy-2-methylbutyryl-CoA + NAD+ <=> H+ + NADH + 2-Methyl-3-acetoacetyl-CoA  (cytosol)

110. MNXR95195_c
   CoA + 2-Methyl-3-acetoacetyl-CoA => Acetyl-CoA + Propanoyl-CoA  (cytosol)
   Genes: Soil736|Soil736.peg.3790 or Soil736|Soil736.peg.5338

111. MNXR99416_c
   8 H+ + Acetyl-CoA + 3 Malonyl-CoA + 6 NADPH => 4 CoA + 3 CO2 + 2 H2O + 6 NADP+ + Octanoate (n-C8:0)  (cytosol)
   Genes: Soil736|Soil736.peg.2702 or (Soil736|Soil736.peg.2702 and Soil736|Soil736.peg.3818)

112. MNXR95148_c
   ATP + Octanoate (n-C8:0) + Acyl carrier protein => Diphosphate + AMP + Octanoyl-ACP (n-C8:0ACP)  (cytosol)
   Genes: Soil736|Soil736.peg.1505

113. MNXR94954_c
   H+ + Malonyl-[acyl-carrier protein] + Octanoyl-ACP (n-C8:0ACP) => CO2 + 3-Oxodecanoyl-[acyl-carrier protein] + Acyl carrier protein  (cytosol)
   Genes: Soil736|Soil736.peg.3790 or Soil736|Soil736.peg.5338

114. MNXR94941_c
   H+ + 3-Oxodecanoyl-[acyl-carrier protein] + NADPH => NADP+ + (R)-3-Hydroxydecanoyl-[acyl-carrier protein]  (cytosol)
   Genes: Soil736|Soil736.peg.1484

115. MNXR94876_c
   (R)-3-Hydroxydecanoyl-[acyl-carrier protein] => H2O + Trans-Dec-2-enoyl-[acyl-carrier protein]  (cytosol)

116. MNXR104659_c
   Trans-Dec-2-enoyl-[acyl-carrier protein] <=> Cis-dec-3-enoyl-[acyl-carrier protein] (n-C10:1)  (cytosol)
   Genes: Soil736|Soil736.peg.700

117. MNXR94956_c
   H+ + Malonyl-[acyl-carrier protein] + Cis-dec-3-enoyl-[acyl-carrier protein] (n-C10:1) => CO2 + 3-oxo-cis-dodec-5-enoyl-[acyl-carrier protein] + Acyl carrier protein  (cytosol)
   Genes: Soil736|Soil736.peg.3790 or Soil736|Soil736.peg.5338

118. MNXR94943_c
   H+ + NADPH + 3-oxo-cis-dodec-5-enoyl-[acyl-carrier protein] => NADP+ + (R)-3-hydroxy-cis-dodec-5-enoyl-[acyl-carrier protein]  (cytosol)
   Genes: Soil736|Soil736.peg.1484 or Soil736|Soil736.peg.1968 or Soil736|Soil736.peg.3174 or Soil736|Soil736.peg.3474 or Soil736|Soil736.peg.4943 or Soil736|Soil736.peg.754

119. MNXR94878_c
   (R)-3-hydroxy-cis-dodec-5-enoyl-[acyl-carrier protein] => H2O + Trans-3-cis-5-dodecenoyl-[acyl-carrier protein]  (cytosol)

120. MNXR97850_c
   H+ + Trans-3-cis-5-dodecenoyl-[acyl-carrier protein] + NADPH => Cis-dodec-5-enoyl-[acyl-carrier protein] (n-C12:1) + NADP+  (cytosol)

121. MNXR94958_c
   H+ + Cis-dodec-5-enoyl-[acyl-carrier protein] (n-C12:1) + Malonyl-[acyl-carrier protein] => CO2 + 3-oxo-cis-myristol-7-eoyl-[acyl-carrier protein] + Acyl carrier protein  (cytosol)
   Genes: Soil736|Soil736.peg.3790 or Soil736|Soil736.peg.5338

122. MNXR94945_c
   H+ + NADPH + 3-oxo-cis-myristol-7-eoyl-[acyl-carrier protein] => NADP+ + (R)-3-hydroxy-cis-myristol-7-eoyl-[acyl-carrier protein]  (cytosol)
   Genes: Soil736|Soil736.peg.1484 or Soil736|Soil736.peg.1968 or Soil736|Soil736.peg.3174 or Soil736|Soil736.peg.3474 or Soil736|Soil736.peg.4943 or Soil736|Soil736.peg.754

123. MNXR94880_c
   (R)-3-hydroxy-cis-myristol-7-eoyl-[acyl-carrier protein] => H2O + Trans-3-cis-7-myristoleoyl-[acyl-carrier protein]  (cytosol)

124. MNXR97853_c
   H+ + NADH + Trans-3-cis-7-myristoleoyl-[acyl-carrier protein] => Cis-tetradec-7-enoyl-[acyl-carrier protein] (n-C14:1) + NAD+  (cytosol)

125. MNXR95397_c
   H+ + Cis-tetradec-7-enoyl-[acyl-carrier protein] (n-C14:1) + Phosphate => Tetradecanoyl-phosphate (n-C14:1) + Acyl carrier protein  (cytosol)

126. MNXR95878_c
   Tetradecanoyl-phosphate (n-C14:1) + H2O => 2 H+ + Tetradecenoate (n-C14:1) + Phosphate  (cytosol)
   Genes: Soil736|Soil736.peg.1941

127. MNXR101421_c
   Malonyl-CoA + Acyl carrier protein <=> CoA + Malonyl-[acyl-carrier protein]  (cytosol)
   Genes: Soil736|Soil736.peg.2264

128. MNXR94959_c
   H+ + Malonyl-[acyl-carrier protein] + Myristoyl-ACP (n-C14:0ACP) => CO2 + 3-Oxohexadecanoyl-[acyl-carrier protein] + Acyl carrier protein  (cytosol)
   Genes: Soil736|Soil736.peg.3790 or Soil736|Soil736.peg.5338

129. MNXR94946_c
   H+ + 3-Oxohexadecanoyl-[acyl-carrier protein] + NADPH <=> R-3-hydroxypalmitoyl-[acyl-carrier protein] + NADP+  (cytosol)
   Genes: Soil736|Soil736.peg.1484 or Soil736|Soil736.peg.1968 or Soil736|Soil736.peg.3174 or Soil736|Soil736.peg.3474 or Soil736|Soil736.peg.4943 or Soil736|Soil736.peg.754

130. MNXR94881_c
   R-3-hydroxypalmitoyl-[acyl-carrier protein] => H2O + Trans-Hexadec-2-enoyl-[acyl-carrier protein]  (cytosol)

131. MNXR97856_c
   H+ + Trans-Hexadec-2-enoyl-[acyl-carrier protein] + NADPH => Palmitoyl-ACP (n-C16:0ACP) + NADP+  (cytosol)

132. MNXR94961_c
   H+ + Malonyl-[acyl-carrier protein] + Palmitoyl-ACP (n-C16:0ACP) => CO2 + 3-Oxooctadecanoyl-[acyl-carrier protein] + Acyl carrier protein  (cytosol)
   Genes: Soil736|Soil736.peg.3790 or Soil736|Soil736.peg.5338

133. MNXR94948_c
   H+ + 3-Oxooctadecanoyl-[acyl-carrier protein] + NADPH <=> NADP+ + (R)-3-Hydroxyoctadecanoyl-[acyl-carrier protein]  (cytosol)
   Genes: Soil736|Soil736.peg.1484 or Soil736|Soil736.peg.1968 or Soil736|Soil736.peg.3174 or Soil736|Soil736.peg.3474 or Soil736|Soil736.peg.4943 or Soil736|Soil736.peg.754

134. MNXR94883_c
   (R)-3-Hydroxyoctadecanoyl-[acyl-carrier protein] => H2O + Trans-octadec-2-enoyl-[acyl-carrier protein]  (cytosol)

135. MNXR97859_c
   H+ + NADH + Trans-octadec-2-enoyl-[acyl-carrier protein] => Octadecanoyl-ACP (n-C18:0ACP) + NAD+  (cytosol)

136. MNXR95400_c
   H+ + Octadecanoyl-ACP (n-C18:0ACP) + Phosphate => Octadecanoyl-phosphate (n-C18:0) + Acyl carrier protein  (cytosol)

137. MNXR95881_c
   Octadecanoyl-phosphate (n-C18:0) + H2O => 2 H+ + Octadecanoate (n-C18:0) + Phosphate  (cytosol)
   Genes: Soil736|Soil736.peg.1941

138. MNXR99259_c
   9 CoA + 8 H2O + Octadecanoate (n-C18:0) + ATP + 8 FAD + 8 NAD+ => 8 H+ + 8 NADH + Diphosphate + AMP + 9 Acetyl-CoA + 8 FADH2  (cytosol)
   Genes: Soil736|Soil736.peg.4831 or Soil736|Soil736.peg.755

139. MNXR138455_c
   Acetyl-CoA + D-Glucosamine 1-phosphate => H+ + CoA + N-Acetyl-D-glucosamine 1-phosphate  (cytosol)

140. MNXR137995_c
   N-Acetyl-D-glucosamine 6-phosphate <=> N-Acetyl-D-glucosamine 1-phosphate  (cytosol)
   Genes: Soil736|Soil736.peg.5509 or Soil736|Soil736.peg.5510 or (Soil736|Soil736.peg.1459 and Soil736|Soil736.peg.5509)

141. MNXR138899_c
   H+ + UTP + N-Acetyl-D-glucosamine 1-phosphate => Diphosphate + UDP-N-acetyl-D-glucosamine  (cytosol)
   Genes: Soil736|Soil736.peg.4561

142. MNXR105025_c
   H2O + UDP-N-acetyl-D-glucosamine => H+ + UDP + N-Acetyl-D-mannosamine  (cytosol)

143. MNXR95805_c
   N-Acetyl-D-mannosamine + ATP => H+ + N-Acetyl-D-mannosamine 6-phosphate + ADP  (cytosol)
   Genes: Soil736|Soil736.peg.3736

144. MNXR95804_c
   N-Acetyl-D-mannosamine 6-phosphate <=> N-Acetyl-D-glucosamine 6-phosphate  (cytosol)

145. MNXR95528_c
   H2O + N-Acetyl-D-glucosamine 6-phosphate => Acetate + D-Glucosamine 6-phosphate  (cytosol)

146. MNXR97007_c
   O-Acetyl-L-serine + Hydrogen sulfide <=> Acetate + L-Cysteine  (cytosol)
   Genes: Soil736|Soil736.peg.1178

147. MNXR134353_c
   L-Cysteine + O Acetyl L homoserine <=> H+ + Acetate + Cystathionine  (cytosol)
   Genes: Soil736|Soil736.peg.4325

148. MNXR115659_c
   Acetate + a 2,3,4-saturated fatty acyl CoA => Acetyl-CoA + a 2,3,4-saturated fatty acid  (cytosol)
   Genes: Soil736|Soil736.peg.1482 or Soil736|Soil736.peg.1430

149. MNXR100751_c
   Hexanoate (n-C6:0) + Acetyl-CoA => Hexanoyl-CoA (n-C6:0CoA) + Acetate  (cytosol)
   Genes: Soil736|Soil736.peg.1620

150. MNXR95303_c
   Hexanoyl-CoA (n-C6:0CoA) + FAD <=> FADH2 + Trans-Hex-2-enoyl-CoA  (cytosol)
   Genes: Soil736|Soil736.peg.4934

151. MNXR95308_c
   H+ + NADH + Trans-Hex-2-enoyl-CoA => Hexanoyl-CoA (n-C6:0CoA) + NAD+  (cytosol)
   Genes: Soil736|Soil736.peg.1076 or Soil736|Soil736.peg.766

152. MNXR99139_c
   Hexanoyl-CoA (n-C6:0CoA) + H2O => H+ + CoA + Hexanoate (n-C6:0)  (cytosol)
   Genes: Soil736|Soil736.peg.3286

153. MNXR117632_c
   H+ + NADH + Trans-Hex-2-enoyl-CoA => Hexanoyl CoA + NAD+  (cytosol)
   Genes: Soil736|Soil736.peg.3716

154. MNXR118595_c
   H+ + Hexanoyl CoA + an oxidized electron-transfer flavoprotein <=> Trans-Hex-2-enoyl-CoA + a reduced electron-transfer flavoprotein  (cytosol)
   Genes: Soil736|Soil736.peg.5587

155. MNXR115931_c
   H+ + Glutaryl-CoA + an oxidized electron-transfer flavoprotein <=> (E)-glutaconyl-CoA + a reduced electron-transfer flavoprotein  (cytosol)
   Genes: Soil736|Soil736.peg.1359 or Soil736|Soil736.peg.1240

156. MNXR115742_c
   H+ + Butanoyl-CoA + an oxidized electron-transfer flavoprotein <=> Crotonoyl-CoA + a reduced electron-transfer flavoprotein  (cytosol)
   Genes: Soil736|Soil736.peg.2980 or Soil736|Soil736.peg.5078 or Soil736|Soil736.peg.5497

157. MNXR95305_c
   H+ + NADH + Crotonoyl-CoA => Butanoyl-CoA + NAD+  (cytosol)
   Genes: Soil736|Soil736.peg.1076 or Soil736|Soil736.peg.4934 or Soil736|Soil736.peg.766

158. MNXR106951_c
   Acetoacetate + Butanoyl-CoA <=> Acetoacetyl-CoA + Butyrate  (cytosol)
   Genes: Soil736|Soil736.peg.198

159. MNXR107256_c
   H+ + Acetoacetyl-CoA + NADPH => R 3 Hydroxybutanoyl CoA + NADP+  (cytosol)
   Genes: Soil736|Soil736.peg.4831

160. MNXR108069_c
   (S)-3-Hydroxybutanoyl-CoA <=> R 3 Hydroxybutanoyl CoA  (cytosol)
   Genes: Soil736|Soil736.peg.2215 or Soil736|Soil736.peg.3943 or Soil736|Soil736.peg.32

161. MNXR118585_c
   R 3 Hydroxybutanoyl CoA + H2O => H+ + CoA + R 3 Hydroxybutanoate  (cytosol)
   Genes: Soil736|Soil736.peg.3286

162. MNXR96232_c
   R 3 Hydroxybutanoate + NAD+ <=> H+ + NADH + Acetoacetate  (cytosol)
   Genes: Soil736|Soil736.peg.3702 and Soil736|Soil736.peg.3702

163. MNXR95136_c
   CoA + Acetoacetate + ATP => Diphosphate + Acetoacetyl-CoA + AMP  (cytosol)
   Genes: Soil736|Soil736.peg.1078 or Soil736|Soil736.peg.1348 or Soil736|Soil736.peg.3686 or Soil736|Soil736.peg.1347 or Soil736|Soil736.peg.3688 or Soil736|Soil736.peg.191

164. MNXR100565_c
   H+ + Acetoacetyl-CoA + NADPH => (S)-3-Hydroxybutanoyl-CoA + NADP+  (cytosol)
   Genes: Soil736|Soil736.peg.1733 or Soil736|Soil736.peg.2389

165. MNXR97883_c
   (S)-3-Hydroxybutanoyl-CoA <=> H2O + Crotonoyl-CoA  (cytosol)

166. MNXR95302_c
   Crotonoyl-CoA + FADH2 => H+ + Butanoyl-CoA + FAD  (cytosol)
   Genes: Soil736|Soil736.peg.169 or Soil736|Soil736.peg.482 or Soil736|Soil736.peg.1140

167. MNXR96320_c
   Butanal + CoA + NAD+ <=> H+ + NADH + Butanoyl-CoA  (cytosol)
   Genes: Soil736|Soil736.peg.2256

168. MNXR109706_c
   H2O + Crotonoyl-CoA <=> 3-Hydroxybutanoyl-CoA  (cytosol)
   Genes: Soil736|Soil736.peg.3776

169. MNXR109694_c
   3-Hydroxybutanoyl-CoA + NADP+ <=> H+ + Acetoacetyl-CoA + NADPH  (cytosol)
   Genes: Soil736|Soil736.peg.1076

170. MNXR100541_c_3
   (S)-3-Hydroxybutanoyl-CoA + NAD+ => H+ + NADH + Acetoacetyl-CoA  (cytosol)
   Genes: Soil736|Soil736.peg.1241 or Soil736|Soil736.peg.3586

171. MNXR107898_c
   R 3 Hydroxybutanoyl CoA => H2O + Crotonoyl-CoA  (cytosol)
   Genes: Soil736|Soil736.peg.1274

172. MNXR115026_c
   H+ + 2-Methylbutanoyl-CoA + an oxidized electron-transfer flavoprotein <=> Trans-2-Methylbut-2-enoyl-CoA + a reduced electron-transfer flavoprotein  (cytosol)
   Genes: Soil736|Soil736.peg.4016

173. MNXR118568_c
   H+ + Octanoyl-CoA (n-C8:0CoA) + an oxidized electron-transfer flavoprotein <=> Trans-Oct-2-enoyl-CoA + a reduced electron-transfer flavoprotein  (cytosol)
   Genes: Soil736|Soil736.peg.48

174. MNXR118590_c
   H+ + Dodecanoyl-CoA (n-C12:0CoA) + an oxidized electron-transfer flavoprotein <=> Trans-Dodec-2-enoyl-CoA + a reduced electron-transfer flavoprotein  (cytosol)
   Genes: Soil736|Soil736.peg.1577

175. MNXR116210_c
   H+ + cyclohexane-1-carbonyl-CoA + an oxidized electron-transfer flavoprotein <=> cyclohex-1-ene-1-carbonyl-CoA + a reduced electron-transfer flavoprotein  (cytosol)
   Genes: Soil736|Soil736.peg.770

176. MNXR113928_c
   cyclohexane-1-carbonyl-CoA + Electron-transferring flavoprotein <=> cyclohex-1-ene-1-carbonyl-CoA + Reduced electron-transferring flavoprotein  (cytosol)
   Genes: Soil736|Soil736.peg.3314

177. MNXR139277_c
   Propanoyl-CoA + Electron-transferring flavoprotein <=> Acrylyl CoA + Reduced electron-transferring flavoprotein  (cytosol)
   Genes: Soil736|Soil736.peg.4325

178. MNXR113456_c
   Glutaryl-CoA + Electron-transferring flavoprotein <=> (E)-glutaconyl-CoA + Reduced electron-transferring flavoprotein  (cytosol)
   Genes: Soil736|Soil736.peg.1469

179. MNXR107899_c
   H+ + (E)-glutaconyl-CoA => CO2 + Crotonoyl-CoA  (cytosol)
   Genes: Soil736|Soil736.peg.1599

180. MNXR109695_c
   Glutaryl-CoA + Acceptor <=> Reduced acceptor + (E)-glutaconyl-CoA  (cytosol)
   Genes: Soil736|Soil736.peg.2682

181. MNXR106691_c
   Nitrite + H2O + Acceptor <=> Nitrate + Reduced acceptor  (cytosol)
   Genes: Soil736|Soil736.peg.2389 or Soil736|Soil736.peg.554 or Soil736|Soil736.peg.556

182. MNXR134590_c
   NADH + 2 NO + 2 O2 <=> H+ + 2 Nitrate + NAD+  (cytosol)
   Genes: Soil736|Soil736.peg.4302 or Soil736|Soil736.peg.5105 or Soil736|Soil736.peg.5104 or Soil736|Soil736.peg.4303 or Soil736|Soil736.peg.4303 or (Soil736|Soil736.peg.5104 and Soil736|Soil736.peg.4302) or Soil736|Soil736.peg.5105

183. MNXR134591_c
   2 NO + 2 O2 + NADPH <=> H+ + 2 Nitrate + NADP+  (cytosol)
   Genes: Soil736|Soil736.peg.3708

184. MNXR101913_c
   2 H+ + Nitrate + 4 Reducedferredoxin => Nitrite + H2O + 4 Oxidizedferredoxin  (cytosol)
   Genes: Soil736|Soil736.peg.1581

185. MNXR139024_c
   Nitrite + H2O + 2 Ferricytochrome c C42H52FeN8O6S2 <=> 2 H+ + Nitrate + 4 Ferrocytochrome C  (cytosol)
   Genes: Soil736|Soil736.peg.554

186. MNXR138955_c
   4 H+ + O2 + 4 Ferrocytochrome C <=> 2 H2O + 4 Ferricytochrome c C42H52FeN8O6S2  (cytosol)
   Genes: Soil736|Soil736.peg.2786

187. MNXR138959_c
   L-Lactate + 2 Ferricytochrome c C42H52FeN8O6S2 <=> 2 H+ + Pyruvate + 2 Ferrocytochrome C  (cytosol)
   Genes: Soil736|Soil736.peg.1506

188. MNXR95271_c
   H+ + 2 Pyruvate => (S)-2-Acetolactate + CO2  (cytosol)

189. MNXR97523_c_2
   H+ + (S)-2-Acetolactate + NADPH => (R)-2,3-Dihydroxy-3-methylbutanoate + NADP+  (cytosol)
   Genes: Soil736|Soil736.peg.5338 or (Soil736|Soil736.peg.1968 and Soil736|Soil736.peg.2114 and Soil736|Soil736.peg.5338) or (Soil736|Soil736.peg.1968 and Soil736|Soil736.peg.3790 and Soil736|Soil736.peg.5338)

190. MNXR97358_c
   (R)-2,3-Dihydroxy-3-methylbutanoate => H2O + 3-Methyl-2-oxobutanoate  (cytosol)

191. MNXR100879_c
   H2O + Acetyl-CoA + 3-Methyl-2-oxobutanoate => H+ + CoA + 3-Carboxy-3-hydroxy-4-methylpentanoate  (cytosol)
   Genes: Soil736|Soil736.peg.3993

192. MNXR100826_c
   2-Isopropylmaleate + H2O <=> 3-Carboxy-3-hydroxy-4-methylpentanoate  (cytosol)
   Genes: Soil736|Soil736.peg.2789

193. MNXR113536_c
   3-Carboxy-3-hydroxy-4-methylpentanoate => 3-Carboxy-2-hydroxy-4-methylpentanoate  (cytosol)
   Genes: Soil736|Soil736.peg.2726 or Soil736|Soil736.peg.1738 or Soil736|Soil736.peg.2730 or Soil736|Soil736.peg.2503

194. MNXR100878_c
   NAD+ + 3-Carboxy-2-hydroxy-4-methylpentanoate => H+ + NADH + 3-Carboxy-4-methyl-2-oxopentanoate  (cytosol)
   Genes: Soil736|Soil736.peg.4302 and Soil736|Soil736.peg.4303

195. MNXR102180_c
   H+ + 3-Carboxy-4-methyl-2-oxopentanoate => CO2 + 4-Methyl-2-oxopentanoate  (cytosol)

196. MNXR96229_c
   L-Leucine + 2-Oxoglutarate <=> 4-Methyl-2-oxopentanoate + L-Glutamate  (cytosol)
   Genes: Soil736|Soil736.peg.1994 or Soil736|Soil736.peg.4112

197. MNXR102172_c
   CoA + 4-Methyl-2-oxopentanoate + NAD+ => NADH + CO2 + Isovaleryl-CoA  (cytosol)
   Genes: Soil736|Soil736.peg.2048 or (Soil736|Soil736.peg.1912 and Soil736|Soil736.peg.2048) or (Soil736|Soil736.peg.2048 and Soil736|Soil736.peg.4525)

198. MNXR102149_c
   3-Methylbutanoic acid + Succinyl-CoA <=> Succinate + Isovaleryl-CoA  (cytosol)
   Genes: Soil736|Soil736.peg.4346

199. MNXR104615_c
   4-Hydroxybenzoate + Succinyl-CoA <=> Succinate + 4 hydroxybenoyl CoA  (cytosol)
   Genes: Soil736|Soil736.peg.3989

200. MNXR104635_c
   CoA + Succinate + ATP <=> ADP + Phosphate + Succinyl-CoA  (cytosol)
   Genes: Soil736|Soil736.peg.1459

201. MNXR100741_c
   L-Homoserine + Succinyl-CoA => CoA + O-Succinyl-L-homoserine  (cytosol)
   Genes: Soil736|Soil736.peg.2571 or Soil736|Soil736.peg.4180

202. MNXR104380_c
   L-Cysteine + O-Succinyl-L-homoserine => H+ + Succinate + L-Cystathionine  (cytosol)
   Genes: Soil736|Soil736.peg.1326 or Soil736|Soil736.peg.2699

203. MNXR99641_c
   Ubiquinone-8 + Succinate <=> Ubiquinol-8 + Fumarate  (cytosol)
   Genes: Soil736|Soil736.peg.138

204. MNXR95493_c
   N6-(1,2-Dicarboxyethyl)-AMP <=> AMP + Fumarate  (cytosol)
   Genes: Soil736|Soil736.peg.168

205. MNXR108966_c
   (S)-2-[5-Amino-1-(5-phospho-D-ribosyl)imidazole-4-carboxamido]succinate <=> 5-Amino-1-(5-Phospho-D-ribosyl)imidazole-4-carboxamide + Fumarate  (cytosol)
   Genes: Soil736|Soil736.peg.1331